Pathway: Purine metabolism - Mycobacterium tuberculosis EAI5
KEGG pathway mtx00230
Organism: Mycobacterium tuberculosis EAI5 (Prokaryotes > Bacteria > Actinomycetota > Mycobacterium)
Genes are placed on KEGG's reference pathway by orthology. The organism may not use every step.
Class: Metabolism > Nucleotide metabolism

## De novo purine biosynthesis, PRPP + glutamine => IMP (module M00048, complete in this genome)
1. 5-Phospho-alpha-D-ribose 1-diphosphate + L-Glutamine => 5-Phosphoribosylamine. 5-Phosphoribosylamine + Diphosphate + L-Glutamate <=> L-Glutamine + 5-Phospho-alpha-D-ribose 1-diphosphate + H2O (R01072, EC 2.4.2.14). Catalysed by amidophosphoribosyltransferase: M943_04220.
2. 5-Phosphoribosylamine => 5'-Phosphoribosylglycinamide. ATP + 5-Phosphoribosylamine + Glycine <=> ADP + Orthophosphate + 5'-Phosphoribosylglycinamide (R04144, EC 6.3.4.13). Catalysed by phosphoribosylamine---glycine ligase: M943_04040.
3. 5'-Phosphoribosylglycinamide => 5'-Phosphoribosyl-N-formylglycinamide. 10-Formyltetrahydrofolate + 5'-Phosphoribosylglycinamide <=> Tetrahydrofolate + 5'-Phosphoribosyl-N-formylglycinamide (R04325, EC 2.1.2.2). Catalysed by phosphoribosylglycinamide formyltransferase 1: M943_05010. Alternatively: Formate + ATP + 5'-Phosphoribosylglycinamide <=> ADP + Orthophosphate + 5'-Phosphoribosyl-N-formylglycinamide (R06974, EC 6.3.1.21). Catalysed by phosphoribosylglycinamide formyltransferase 2: M943_02015.
4. 5'-Phosphoribosyl-N-formylglycinamide => 2-(Formamido)-N1-(5'-phosphoribosyl)acetamidine. ATP + 5'-Phosphoribosyl-N-formylglycinamide + L-Glutamine + H2O <=> ADP + Orthophosphate + 2-(Formamido)-N1-(5'-phosphoribosyl)acetamidine + L-Glutamate (R04463, EC 6.3.5.3). Catalysed by phosphoribosylformylglycinamidine synthase subunit PurS: M943_04125; phosphoribosylformylglycinamidine synthase subunit PurQ / glutaminase: M943_04130; phosphoribosylformylglycinamidine synthase subunit PurL: M943_04195.
5. 2-(Formamido)-N1-(5'-phosphoribosyl)acetamidine => Aminoimidazole ribotide. ATP + 2-(Formamido)-N1-(5'-phosphoribosyl)acetamidine <=> ADP + Orthophosphate + Aminoimidazole ribotide (R04208, EC 6.3.3.1). Catalysed by phosphoribosylformylglycinamidine cyclo-ligase: M943_04225.
6. Aminoimidazole ribotide => 5-Carboxyamino-1-(5-phospho-D-ribosyl)imidazole. ATP + Aminoimidazole ribotide + HCO3- <=> ADP + Orthophosphate + 5-Carboxyamino-1-(5-phospho-D-ribosyl)imidazole (R07404, EC 6.3.4.18). Catalysed by 5-(carboxyamino)imidazole ribonucleotide synthase: M943_16930.
7. 5-Carboxyamino-1-(5-phospho-D-ribosyl)imidazole <=> 1-(5-Phospho-D-ribosyl)-5-amino-4-imidazolecarboxylate (R07405, EC 5.4.99.18). Catalysed by 5-(carboxyamino)imidazole ribonucleotide mutase: M943_16925.
8. 1-(5-Phospho-D-ribosyl)-5-amino-4-imidazolecarboxylate <=> 1-(5'-Phosphoribosyl)-5-amino-4-(N-succinocarboxamide)-imidazole. ATP + 1-(5-Phospho-D-ribosyl)-5-amino-4-imidazolecarboxylate + L-Aspartate <=> ADP + Orthophosphate + 1-(5'-Phosphoribosyl)-5-amino-4-(N-succinocarboxamide)-imidazole (R04591, EC 6.3.2.6). Catalysed by phosphoribosylaminoimidazole-succinocarboxamide synthase: M943_04080.
9. 1-(5'-Phosphoribosyl)-5-amino-4-(N-succinocarboxamide)-imidazole <=> 1-(5'-Phosphoribosyl)-5-amino-4-imidazolecarboxamide. 1-(5'-Phosphoribosyl)-5-amino-4-(N-succinocarboxamide)-imidazole <=> Fumarate + 1-(5'-Phosphoribosyl)-5-amino-4-imidazolecarboxamide (R04559, EC 4.3.2.2). Catalysed by adenylosuccinate lyase: M943_04065.
10. 1-(5'-Phosphoribosyl)-5-amino-4-imidazolecarboxamide => 1-(5'-Phosphoribosyl)-5-formamido-4-imidazolecarboxamide. 10-Formyltetrahydrofolate + 1-(5'-Phosphoribosyl)-5-amino-4-imidazolecarboxamide <=> Tetrahydrofolate + 1-(5'-Phosphoribosyl)-5-formamido-4-imidazolecarboxamide (R04560, EC 2.1.2.3). Catalysed by phosphoribosylaminoimidazolecarboxamide formyltransferase / IMP cyclohydrolase: purH (M943_05015).
11. 1-(5'-Phosphoribosyl)-5-formamido-4-imidazolecarboxamide <=> IMP. IMP + H2O <=> 1-(5'-Phosphoribosyl)-5-formamido-4-imidazolecarboxamide (R01127, EC 3.5.4.10). Catalysed by phosphoribosylaminoimidazolecarboxamide formyltransferase / IMP cyclohydrolase: purH.

## Guanine ribonucleotide biosynthesis, IMP => GDP,GTP (module M00050, complete in this genome)
1. IMP => Xanthosine 5'-phosphate. IMP + NAD+ + H2O <=> Xanthosine 5'-phosphate + NADH + H+ (R01130, EC 1.1.1.205). Catalysed by IMP dehydrogenase: M943_17580, M943_17585.
2. Xanthosine 5'-phosphate => GMP. ATP + Xanthosine 5'-phosphate + Ammonia <=> AMP + Diphosphate + GMP (R01230, EC 6.3.5.2). Catalysed by GMP synthase (glutamine-hydrolysing): guaA (M943_17510). Alternatively: ATP + Xanthosine 5'-phosphate + L-Glutamine + H2O <=> AMP + Diphosphate + GMP + L-Glutamate (R01231, EC 6.3.5.2). Catalysed by GMP synthase (glutamine-hydrolysing): guaA.
3. GMP <=> GDP. ATP + GMP <=> ADP + GDP (R00332, EC 2.7.4.8). Catalysed by guanylate kinase: M943_07290.
4. GDP <=> GTP. ATP + GDP <=> ADP + GTP (R00330, EC 2.7.4.6). Catalysed by nucleoside-diphosphate kinase: M943_12640.

## Adenine ribonucleotide biosynthesis, IMP => ADP,ATP (module M00049, complete in this genome)
1. IMP => N6-(1,2-Dicarboxyethyl)-AMP. GTP + IMP + L-Aspartate <=> GDP + Orthophosphate + N6-(1,2-Dicarboxyethyl)-AMP (R01135, EC 6.3.4.4). Catalysed by adenylosuccinate synthase: M943_01865.
2. N6-(1,2-Dicarboxyethyl)-AMP => AMP. N6-(1,2-Dicarboxyethyl)-AMP <=> Fumarate + AMP (R01083, EC 4.3.2.2). Catalysed by adenylosuccinate lyase: M943_04065.
3. AMP <=> ADP. ATP + AMP <=> 2 ADP (R00127, EC 2.7.4.3). Catalysed by adenylate kinase: M943_03820.
4. ADP <=> ATP. ATP + NDP <=> ADP + Nucleoside triphosphate (R00331, EC 2.7.4.6). Catalysed by nucleoside-diphosphate kinase: M943_12640.

## Deoxyribonucleotide biosynthesis, ADP/GDP/CDP/UDP => dATP/dGTP/dCTP/dUTP (module M00053, complete in this genome)
1. ADP => dADP. dADP + Thioredoxin disulfide + H2O <=> Thioredoxin + ADP (R02017, EC 1.17.4.1). Catalysed by ribonucleoside-diphosphate reductase alpha chain: M943_15745, M943_02955; ribonucleoside-diphosphate reductase beta chain: M943_15730, M943_01240, M943_10270.
2. dADP <=> dATP. ATP + dADP <=> ADP + dATP (R01137, EC 2.7.4.6). Catalysed by nucleoside-diphosphate kinase: M943_12640.
3. New starting compound: GDP => dGDP. dGDP + Thioredoxin disulfide + H2O <=> GDP + Thioredoxin (R02019, EC 1.17.4.1). Catalysed by ribonucleoside-diphosphate reductase alpha chain: M943_15745, M943_02955; ribonucleoside-diphosphate reductase beta chain: M943_15730, M943_01240, M943_10270.
4. dGDP <=> dGTP. ATP + dGDP <=> ADP + dGTP (R01857, EC 2.7.4.6). Catalysed by nucleoside-diphosphate kinase: M943_12640.
5. New starting compound: CDP => dCDP. dCDP + Thioredoxin disulfide + H2O <=> Thioredoxin + CDP (R02024, EC 1.17.4.1). Catalysed by ribonucleoside-diphosphate reductase alpha chain: M943_15745, M943_02955; ribonucleoside-diphosphate reductase beta chain: M943_15730, M943_01240, M943_10270.
6. dCDP => dCTP. ATP + dCDP <=> ADP + dCTP (R02326, EC 2.7.4.6). Catalysed by nucleoside-diphosphate kinase: M943_12640.
7. New starting compound: UDP => dUDP. dUDP + Thioredoxin disulfide + H2O <=> Thioredoxin + UDP (R02018, EC 1.17.4.1). Catalysed by ribonucleoside-diphosphate reductase alpha chain: M943_15745, M943_02955; ribonucleoside-diphosphate reductase beta chain: M943_15730, M943_01240, M943_10270.
8. dUDP => dUTP. ATP + dUDP <=> ADP + dUTP (R02331, EC 2.7.4.6). Catalysed by nucleoside-diphosphate kinase: M943_12640.

## Further reactions
- Adenosine => Inosine. Adenosine + H2O <=> Inosine + Ammonia (R01560, EC 3.5.4.4). Catalysed by adenosine deaminase: M943_17125; purine-nucleoside/S-methyl-5'-thioadenosine phosphorylase / adenosine deaminase: M943_11125.
- Inosine <=> Hypoxanthine. Inosine + Orthophosphate <=> Hypoxanthine + alpha-D-Ribose 1-phosphate (R01863, EC 2.4.2.1). Catalysed by purine-nucleoside phosphorylase: M943_17085; purine-nucleoside/S-methyl-5'-thioadenosine phosphorylase / adenosine deaminase: M943_11125.
- Guanosine <=> Guanine. Guanosine + Orthophosphate <=> Guanine + alpha-D-Ribose 1-phosphate (R02147, EC 2.4.2.1). Catalysed by purine-nucleoside phosphorylase: M943_17085; purine-nucleoside/S-methyl-5'-thioadenosine phosphorylase / adenosine deaminase: M943_11125.
- D-Ribose 5-phosphate => 5-Phospho-alpha-D-ribose 1-diphosphate. ATP + D-Ribose 5-phosphate <=> AMP + 5-Phospho-alpha-D-ribose 1-diphosphate (R01049, EC 2.7.6.1). Catalysed by ribose-phosphate pyrophosphokinase: M943_05345.
- 1-(5'-Phosphoribosyl)-5-amino-4-imidazolecarboxamide <=> 5-Amino-4-imidazolecarboxyamide. 1-(5'-Phosphoribosyl)-5-amino-4-imidazolecarboxamide + Diphosphate <=> 5-Amino-4-imidazolecarboxyamide + 5-Phospho-alpha-D-ribose 1-diphosphate (R04378, EC 2.4.2.7). Catalysed by adenine phosphoribosyltransferase: M943_13355.
- Hypoxanthine => IMP. IMP + Diphosphate <=> Hypoxanthine + 5-Phospho-alpha-D-ribose 1-diphosphate (R01132, EC 2.4.2.8). Catalysed by hypoxanthine phosphoribosyltransferase: M943_18610.
- Adenine <=> Deoxyadenosine. Deoxyadenosine + Orthophosphate <=> Adenine + 2-Deoxy-D-ribose 1-phosphate (R02557, EC 2.4.2.1). Catalysed by purine-nucleoside phosphorylase: M943_17085.
- dAMP <=> dADP. ATP + dAMP <=> ADP + dADP (R01547, EC 2.7.4.3). Catalysed by adenylate kinase: M943_03820.
- Deoxyadenosine => Deoxyinosine. Deoxyadenosine + H2O <=> Deoxyinosine + Ammonia (R02556, EC 3.5.4.4). Catalysed by adenosine deaminase: M943_17125.
- Deoxyinosine <=> Hypoxanthine. Deoxyinosine + Orthophosphate <=> Hypoxanthine + 2-Deoxy-D-ribose 1-phosphate (R02748, EC 2.4.2.1). Catalysed by purine-nucleoside phosphorylase: M943_17085.
- AMP <=> Adenine. AMP + Diphosphate <=> Adenine + 5-Phospho-alpha-D-ribose 1-diphosphate (R00190, EC 2.4.2.7). Catalysed by adenine phosphoribosyltransferase: M943_13355.
- Inosine => Hypoxanthine. Inosine + H2O <=> Hypoxanthine + D-Ribose (R01770, EC 3.2.2.1). Catalysed by purine nucleosidase: M943_17490.
- Adenosine <=> AMP. ATP + Adenosine <=> ADP + AMP (R00185, EC 2.7.1.20). Catalysed by adenosine kinase: M943_11395.
- Adenosine => Adenine. Adenosine + H2O <=> Adenine + D-Ribose (R01245, EC 3.2.2.1). Catalysed by purine nucleosidase: M943_17490.
- Adenosine <=> Adenine. Adenosine + Orthophosphate <=> Adenine + alpha-D-Ribose 1-phosphate (R01561, EC 2.4.2.1). Catalysed by purine-nucleoside phosphorylase: M943_17085; purine-nucleoside/S-methyl-5'-thioadenosine phosphorylase / adenosine deaminase: M943_11125.
- Xanthine => Xanthosine 5'-phosphate. Xanthosine 5'-phosphate + Diphosphate <=> Xanthine + 5-Phospho-alpha-D-ribose 1-diphosphate (R02142, EC 2.4.2.8). Catalysed by hypoxanthine phosphoribosyltransferase: M943_18610.
- Xanthosine => Xanthine. Xanthosine + H2O <=> Xanthine + D-Ribose (R02143, EC 3.2.2.1). Catalysed by purine nucleosidase: M943_17490.
- Xanthosine <=> Xanthine. Xanthosine + Orthophosphate <=> Xanthine + alpha-D-Ribose 1-phosphate (R02297, EC 2.4.2.1). Catalysed by purine-nucleoside phosphorylase: M943_17085.
- Urea => HCO3- + Ammonia. Urea + 2 H2O <=> HCO3- + 2 Ammonia (R13420, EC 3.5.1.5). Catalysed by urease subunit alpha: M943_09615; urease subunit beta: ureB (M943_09610); urease subunit gamma: M943_09605.
- ADP => P1,P4-Bis(5'-adenosyl)tetraphosphate. ADP + ATP <=> Orthophosphate + P1,P4-Bis(5'-adenosyl)tetraphosphate (R00126, EC 2.7.7.53). Catalysed by ATP adenylyltransferase: M943_13505.
- ATP => AMP. ATP + H2O <=> AMP + Diphosphate (R00087, EC 3.6.1.9). Catalysed by nucleoside triphosphate diphosphatase: M943_05370.
- ATP => 3',5'-Cyclic AMP. ATP <=> 3',5'-Cyclic AMP + Diphosphate (R00089, EC 4.6.1.1). Catalysed by adenylate cyclase: M943_06605, M943_08470, M943_18715.
- 3',5'-Cyclic AMP => AMP. 3',5'-Cyclic AMP + H2O <=> AMP (R00191, EC 3.1.4.53). Catalysed by 3',5'-cyclic-AMP phosphodiesterase: M943_04205.
- GMP => IMP. IMP + Ammonia + NADP+ <=> GMP + NADPH + H+ (R01134, EC 1.7.1.7). Catalysed by GMP reductase: M943_09580.
- Guanosine => Guanine. Guanosine + H2O <=> Guanine + D-Ribose (R01677, EC 3.2.2.1). Catalysed by purine nucleosidase: M943_17490.
- Guanine => GMP. GMP + Diphosphate <=> Guanine + 5-Phospho-alpha-D-ribose 1-diphosphate (R01229, EC 2.4.2.8). Catalysed by hypoxanthine phosphoribosyltransferase: M943_18610.
- dGTP => dGMP. dGTP + H2O <=> dGMP + Diphosphate (R01855, EC 3.6.1.-). Catalysed by XTP/dITP diphosphohydrolase: M943_07030.
- dGMP <=> dGDP. ATP + dGMP <=> ADP + dGDP (R02090, EC 2.7.4.8). Catalysed by guanylate kinase: M943_07290.
- N6-Succino-2-amino-2'-deoxyadenylate => dZMP. N6-Succino-2-amino-2'-deoxyadenylate <=> dZMP + Fumarate (R12851, EC 4.3.2.2). Catalysed by adenylosuccinate lyase: M943_04065.
- dZMP => dZDP. dZMP + ATP <=> dZDP + ADP (R12852, EC 2.7.4.8). Catalysed by guanylate kinase: M943_07290.
- dZDP => dZTP. dZDP + ATP <=> dZTP + ADP (R12853, EC 2.7.4.6). Catalysed by nucleoside-diphosphate kinase: M943_12640.
- Deoxyguanosine <=> Guanine. Deoxyguanosine + Orthophosphate <=> Guanine + 2-Deoxy-D-ribose 1-phosphate (R01969, EC 2.4.2.1). Catalysed by purine-nucleoside phosphorylase: M943_17085.
- dGTP => Deoxyguanosine. dGTP + H2O <=> Deoxyguanosine + Triphosphate (R01856, EC 3.1.5.1). Catalysed by dGTPase: M943_12115.
- GTP => GMP. GTP + H2O <=> GMP + Diphosphate (R00426, EC 3.6.1.9). Catalysed by nucleoside triphosphate diphosphatase: M943_05370.
- GTP => Guanosine 3'-diphosphate 5'-triphosphate. ATP + GTP <=> AMP + Guanosine 3'-diphosphate 5'-triphosphate (R00429, EC 2.7.6.5). Catalysed by GTP diphosphokinase / guanosine-3',5'-bis(diphosphate) 3'-diphosphatase: M943_13350.
- Guanosine 3'-diphosphate 5'-triphosphate <=> Guanosine 3',5'-bis(diphosphate). Guanosine 3'-diphosphate 5'-triphosphate + H2O <=> Guanosine 3',5'-bis(diphosphate) + Orthophosphate (R03409, EC 3.6.1.11, 3.6.1.40). Catalysed by exopolyphosphatase / guanosine-5'-triphosphate,3'-diphosphate pyrophosphatase: M943_02580, M943_05395.
- Guanosine 3',5'-bis(diphosphate) <=> GDP. Guanosine 3',5'-bis(diphosphate) + H2O <=> GDP + Diphosphate (R00336, EC 3.1.7.2). Catalysed by GTP diphosphokinase / guanosine-3',5'-bis(diphosphate) 3'-diphosphatase: M943_13350.
- GTP => 3',5'-Cyclic GMP. GTP <=> 3',5'-Cyclic GMP + Diphosphate (R00434, EC 4.6.1.1). Catalysed by adenylate cyclase: M943_06605, M943_08470, M943_18715.
- IDP <=> ITP. ATP + IDP <=> ADP + ITP (R00722, EC 2.7.4.6). Catalysed by nucleoside-diphosphate kinase: M943_12640.
- ITP => IMP. ITP + H2O <=> IMP + Diphosphate (R00720, EC 3.6.1.66). Catalysed by XTP/dITP diphosphohydrolase: M943_07030; nucleoside triphosphate diphosphatase: M943_05370.
- alpha-D-Ribose 1-phosphate <=> D-Ribose 5-phosphate (R01057, EC 5.4.2.2). Catalysed by phosphoglucomutase: M943_15840.
- XTP => Xanthosine 5'-phosphate. XTP + H2O <=> Xanthosine 5'-phosphate + Diphosphate (R02720, EC 3.6.1.66). Catalysed by XTP/dITP diphosphohydrolase: M943_07030.
- dIDP <=> dITP. ATP + dIDP <=> ADP + dITP (R03530, EC 2.7.4.6). Catalysed by nucleoside-diphosphate kinase: M943_12640.
- dITP => 2'-Deoxyinosine 5'-phosphate. dITP + H2O <=> 2'-Deoxyinosine 5'-phosphate + Diphosphate (R03531, EC 3.6.1.66). Catalysed by XTP/dITP diphosphohydrolase: M943_07030.
- Sulfate => Adenylyl sulfate. ATP + Sulfate <=> Diphosphate + Adenylyl sulfate (R00529, EC 2.7.7.4). Catalysed by bifunctional enzyme CysN/CysC: M943_06715; sulfate adenylyltransferase subunit 2: M943_06710.
- Adenylyl sulfate => 3'-Phosphoadenylyl sulfate. ATP + Adenylyl sulfate <=> ADP + 3'-Phosphoadenylyl sulfate (R00509, EC 2.7.1.25). Catalysed by bifunctional enzyme CysN/CysC: M943_06715.
- Adenylyl sulfate => P1,P4-Bis(5'-adenosyl)tetraphosphate. Adenylyl sulfate + ATP <=> Sulfate + P1,P4-Bis(5'-adenosyl)tetraphosphate (R01618, EC 2.7.7.53). Catalysed by ATP adenylyltransferase: M943_13505.

## Modules complete in this genome
- De novo purine biosynthesis, PRPP + glutamine => IMP (M00048)
- Adenine ribonucleotide biosynthesis, IMP => ADP,ATP (M00049)
- Guanine ribonucleotide biosynthesis, IMP => GDP,GTP (M00050)
- Deoxyribonucleotide biosynthesis, ADP/GDP/CDP/UDP => dATP/dGTP/dCTP/dUTP (M00053)
- PRPP biosynthesis, ribose-5P => PRPP (M00005)
